Glycine, serine and threonine metabolism in an organism or community that the file does not name
Subsystem of FNEB6-bin-6 (celawson87/reverseEcology), a genome-scale metabolic model of an organism or community that the file does not name. It holds 27 reactions and 40 genes.
The model file names no subsystems; reactions are grouped by the subsystem or pathway that their identifiers have in BiGG, VMH, KEGG or MetaCyc, so a group may be only a fragment of its pathway.

- ATP + L-Aspartate <-> ADP + 4-Phospho-L-aspartate in the cytosol. ATP:L-aspartate 4-phosphotransferase (EC 2.7.2.4), encoded by (FNEB6-bin-6_CDS_7362 or FNEB6-bin-6_CDS_6604 or FNEB6-bin-6_CDS_8228) or FNEB6-bin-6_CDS_7573.
- NADPH + H+ + 4-Phospho-L-aspartate -> NADP + Phosphate + L-Aspartate4-semialdehyde in the cytosol. L-Aspartate-4-semialdehyde:NADP+ oxidoreductase (phosphorylating) (EC 1.2.1.11), encoded by FNEB6-bin-6_CDS_6342 or FNEB6-bin-6_CDS_6342.
- NAD + L-Homoserine <-> NADH + H+ + L-Aspartate4-semialdehyde in the cytosol. L-Homoserine:NAD+ oxidoreductase (EC 1.1.1.3), encoded by (FNEB6-bin-6_CDS_6604 or FNEB6-bin-6_CDS_4869) or (FNEB6-bin-6_CDS_4869 or FNEB6-bin-6_CDS_6604).
- NADP + L-Homoserine <-> NADPH + H+ + L-Aspartate4-semialdehyde in the cytosol. L-Homoserine:NADP+ oxidoreductase (EC 1.1.1.3), encoded by (FNEB6-bin-6_CDS_6604 or FNEB6-bin-6_CDS_4869) or (FNEB6-bin-6_CDS_6604 or FNEB6-bin-6_CDS_4869).
- ATP + Glycerate <-> ADP + H+ + 3-Phosphoglycerate in the cytosol. ATP:(R)-glycerate 3-phosphotransferase (EC 2.7.1.31), encoded by FNEB6-bin-6_CDS_4587.
- NAD + 3-Phosphoglycerate <-> NADH + H+ + 3-Phosphonooxypyruvate in the cytosol. 3-Phospho-D-glycerate:NAD+ 2-oxidoreductase (EC 1.1.1.95), encoded by FNEB6-bin-6_CDS_7634.
- 2-Oxoglutarate + phosphoserine <-> L-Glutamate + 3-Phosphonooxypyruvate in the cytosol. 3-Phosphoserine:2-oxoglutarate aminotransferase (EC 2.6.1.52), encoded by FNEB6-bin-6_CDS_6750.
- NADP + Glycerate <-> NADPH + H+ + Hydroxypyruvate in the cytosol. D-Glycerate:NADP+ 2-oxidoreductase (EC 1.1.1.79, 1.1.1.81), encoded by FNEB6-bin-6_CDS_7833 or FNEB6-bin-6_CDS_7833.
- NAD + Glycerate <-> NADH + H+ + Hydroxypyruvate in the cytosol. D Glycerate NAD 2 oxidoreductase (EC 1.1.1.26, 1.1.1.29, 1.1.1.81), encoded by FNEB6-bin-6_CDS_7833 or FNEB6-bin-6_CDS_7833 or FNEB6-bin-6_CDS_7833.
- ATP + L-Homoserine <-> ADP + H+ + O-Phospho-L-homoserine in the cytosol. ATP:L-homoserine O-phosphotransferase (EC 2.7.1.39), encoded by FNEB6-bin-6_CDS_6603.
- H2O + O-Phospho-L-homoserine -> Phosphate + L-Threonine in the cytosol. O phospho L homoserine phosphate lyase adding waterL threonine forming (EC 4.2.3.1, 4.2.99.2), encoded by FNEB6-bin-6_CDS_6602.
- L-Threonine -> NH3 + 2-Oxobutyrate in the cytosol. L threonine ammonia lyase 2 oxobutanoate forming (EC 4.3.1.19), encoded by FNEB6-bin-6_CDS_5249.
- NAD + L-Threonine <-> NADH + H+ + L-2-Amino-acetoacetate in the cytosol. L-Threonine:NAD+ oxidoreductase (EC 1.1.1.103), encoded by FNEB6-bin-6_CDS_6289 or FNEB6-bin-6_CDS_6289.
- Acetyl-CoA + Glycine <-> CoA + L-2-Amino-acetoacetate in the cytosol. Acetyl CoA glycine C acetyltransferase (EC 2.3.1.29), encoded by FNEB6-bin-6_CDS_6288 or FNEB6-bin-6_CDS_5121.
- Glycine + L-Arginine <-> Ornithine + Glycocyamine in the cytosol. L-Arginine:glycine amidinotransferase (EC 2.1.4.1), encoded by FNEB6-bin-6_CDS_4699.
- H2O + phosphoserine -> Phosphate + L-Serine in the cytosol. O phospho L serine phosphohydrolase (EC 3.1.3.3), encoded by FNEB6-bin-6_CDS_7634.
- L-Serine -> NH3 + Pyruvate in the cytosol. L-serine ammonia-lyase (EC 4.2.1.13, 4.3.1.17, 4.3.1.19), encoded by FNEB6-bin-6_CDS_5622 and FNEB6-bin-6_CDS_4592.
- H2O + Glycine + 5-10-Methylenetetrahydrofolate <-> L-Serine + Tetrahydrofolate in the cytosol. 5,10-Methylenetetrahydrofolate:glycine hydroxymethyltransferase (EC 2.1.2.1), encoded by FNEB6-bin-6_CDS_6459.
- L-Serine + H+ + H2S <-> H2O + L-Cysteine in the cytosol. L serine hydro lyase adding hydrogen sulfide L cysteine forming (EC 4.2.1.22), encoded by FNEB6-bin-6_CDS_8609.
- L-Serine + Indoleglycerol phosphate -> H2O + L-Tryptophan + Glyceraldehyde3-phosphate in the cytosol. L serine hydro lyase adding 1 C indol 3 ylglycerol 3 phosphate L tryptophan and glyceraldehyde 3 phosphate forming (EC 4.2.1.20), encoded by (FNEB6-bin-6_CDS_7872 and FNEB6-bin-6_CDS_7871) or FNEB6-bin-6_CDS_5228.
- Tetrahydrofolate + S-Aminomethyldihydrolipoylprotein -> NH3 + 5-10-Methylenetetrahydrofolate + Dihydrolipolprotein in the cytosol. S aminomethyldihydrolipoylprotein 6S tetrahydrofolate aminomethyltransferase ammonia forming (EC 2.1.2.10), encoded by (FNEB6-bin-6_CDS_5186 and FNEB6-bin-6_CDS_5930) or FNEB6-bin-6_CDS_6373.
- NAD + Dihydrolipolprotein <-> NADH + H+ + Lipoylprotein in the cytosol. dihydrolipoylprotein:NAD+ oxidoreductase (EC 1.8.1.4), encoded by (FNEB6-bin-6_CDS_4864 or FNEB6-bin-6_CDS_7900) or (FNEB6-bin-6_CDS_7285 and FNEB6-bin-6_CDS_5186) or FNEB6-bin-6_CDS_5186.
- Glycine + H+ + Lipoylprotein -> CO2 + S-Aminomethyldihydrolipoylprotein in the cytosol. glycine lipoylprotein oxidoreductase decarboxylating and acceptor aminomethylating (EC 1.4.4.2), encoded by FNEB6-bin-6_CDS_7285.
- NADP + Choline <-> NADPH + H+ + Betaine aldehyde in the cytosol. rxn12191 (EC 1.1.1.-, 1.1.1.1), encoded by FNEB6-bin-6_CDS_8779 or FNEB6-bin-6_CDS_6754 or FNEB6-bin-6_CDS_8536 or FNEB6-bin-6_CDS_5260 or FNEB6-bin-6_CDS_7951 or FNEB6-bin-6_CDS_7645.
- NAD + Choline <-> NADH + H+ + Betaine aldehyde in the cytosol. choline dehydrogenase (EC 1.1.1.1), encoded by FNEB6-bin-6_CDS_7320 or (FNEB6-bin-6_CDS_8779 or FNEB6-bin-6_CDS_8536 or FNEB6-bin-6_CDS_6754 or FNEB6-bin-6_CDS_7951 or FNEB6-bin-6_CDS_5260 or FNEB6-bin-6_CDS_7645).
- H2O + Cystathionine -> NH3 + L-Cysteine + 2-Oxobutyrate in the cytosol. L cystathionine cysteine lyase deaminating 2 oxobutanoate forming (EC 4.4.1.1), encoded by FNEB6-bin-6_CDS_5742 or FNEB6-bin-6_CDS_6144.
- D-Serine -> NH3 + Pyruvate in the cytosol. D-serine ammonia-lyase (EC 4.3.1.18), encoded by FNEB6-bin-6_CDS_6455.

Genes: FNEB6-bin-6_CDS_5622, FNEB6-bin-6_CDS_4592, FNEB6-bin-6_CDS_4864, FNEB6-bin-6_CDS_7900, FNEB6-bin-6_CDS_7285, FNEB6-bin-6_CDS_5186, FNEB6-bin-6_CDS_7362, FNEB6-bin-6_CDS_6604, FNEB6-bin-6_CDS_8228, FNEB6-bin-6_CDS_7573, FNEB6-bin-6_CDS_4587, FNEB6-bin-6_CDS_6459, FNEB6-bin-6_CDS_4869, FNEB6-bin-6_CDS_6342, FNEB6-bin-6_CDS_5249, FNEB6-bin-6_CDS_7833, FNEB6-bin-6_CDS_6603, FNEB6-bin-6_CDS_4699, FNEB6-bin-6_CDS_7634, FNEB6-bin-6_CDS_8779, FNEB6-bin-6_CDS_6754, FNEB6-bin-6_CDS_8536, FNEB6-bin-6_CDS_5260, FNEB6-bin-6_CDS_7951, FNEB6-bin-6_CDS_7645, FNEB6-bin-6_CDS_6602, FNEB6-bin-6_CDS_8609, FNEB6-bin-6_CDS_5930, FNEB6-bin-6_CDS_6373, FNEB6-bin-6_CDS_6289, FNEB6-bin-6_CDS_5742, FNEB6-bin-6_CDS_6144, FNEB6-bin-6_CDS_6455, FNEB6-bin-6_CDS_7320, FNEB6-bin-6_CDS_7872, FNEB6-bin-6_CDS_7871, FNEB6-bin-6_CDS_5228, FNEB6-bin-6_CDS_6288, FNEB6-bin-6_CDS_5121, FNEB6-bin-6_CDS_6750